m9-EX_glyc_e:5.0-deletion_Ar1_Ar2Context_Model (extrevaro/e-merlin): Oxidative Phosphorylation
Organism: Escherichia coli str. K-12 substr. MG1655
41 reactions and 89 genes.
The model file names no subsystems; reactions are grouped by the subsystem or pathway that their identifiers have in BiGG, VMH, KEGG or MetaCyc, so a group may be only a fragment of its pathway.

reaction | equation | compartment | EC | gene rule | PMID
ATP synthase (four protons for one ATP) (periplasm) | ADP C10H12N5O10P2 [cytosol] + Phosphate [cytosol] + 4 H+ [periplasm] <=> ATP C10H12N5O13P3 [cytosol] + 3 H+ [cytosol] + H2O [cytosol] | several | 3.6.3.14 | (atpC [b3731] and atpD [b3732] and atpG [b3733] and atpA [b3734] and atpH [b3735] and atpF [b3736] and atpE [b3737] and atpB [b3738]) or (atpC [b3731] and atpD [b3732] and atpG [b3733] and atpA [b3734] and atpH [b3735] and atpF [b3736] and atpE [b3737] and atpB [b3738] and atpI [b3739]) | -
Gamma-butyrobetainyl-CoA: carnitine CoA transferase | Gamma-butyrobetainyl-CoA + L-Carnitine <=> L-Carnitinyl-CoA + Gamma-butyrobetaine | cytosol | 2.8.3.21 | caiB [b0038] | -
Carnitine-CoA racemase | L-Carnitinyl-CoA <=> D-carnitinyl-CoA | cytosol | 5.1.1 | caiD [b0036] | -
Crotonobetainyl-CoA: carnitine CoA transferase | Crotonobetainyl-CoA + L-Carnitine <=> L-Carnitinyl-CoA + Crotonobetaine | cytosol | 2.8.3.21 | caiB [b0038] | -
Carnityl-CoA dehydratse | L-Carnitinyl-CoA <=> Crotonobetainyl-CoA + H2O | cytosol | 4.2.1.149 | caiD [b0036] | -
Crotonobetaine-CoA Ligase | Crotonobetaine + ATP C10H12N5O13P3 + CoA => ADP C10H12N5O10P2 + Crotonobetainyl-CoA + Phosphate | cytosol | - | caiC [b0037] | -
Carnitine-CoA Ligase | ATP C10H12N5O13P3 + CoA + L-Carnitine => ADP C10H12N5O10P2 + L-Carnitinyl-CoA + Phosphate | cytosol | - | caiC [b0037] | -
D-Carnitine-CoA Ligase | D-Carnitine + ATP C10H12N5O13P3 + CoA => ADP C10H12N5O10P2 + D-carnitinyl-CoA + Phosphate | cytosol | - | caiC [b0037] | -
Cytochrome oxidase bd (ubiquinol-8: 2 protons) (periplasm) | 2 H+ [cytosol] + 0.5 O2 [cytosol] + Ubiquinol-8 [cytosol] => H2O [cytosol] + Ubiquinone-8 [cytosol] + 2 H+ [periplasm] | several | - | (cydA [b0733] and cydB [b0734]) or (appC [b0978] and appB [b0979]) | -
Cytochrome oxidase bo3 (ubiquinol-8: 4 protons) (periplasm) | 4 H+ [cytosol] + 0.5 O2 [cytosol] + Ubiquinol-8 [cytosol] => H2O [cytosol] + Ubiquinone-8 [cytosol] + 4 H+ [periplasm] | several | - | cyoD [b0429] and cyoC [b0430] and cyoB [b0431] and cyoA [b0432] | -
Formate dehydrogenase (quinone-8) (periplasm) | 2 H+ [cytosol] + Ubiquinone-8 [cytosol] + Formate [periplasm] => Ubiquinol-8 [cytosol] + CO2 [periplasm] + H+ [periplasm] | several | - | (fdnG [b1474] and fdnH [b1475] and fdnI [b1476]) or (fdoI [b3892] and fdoH [b3893] and fdoG [b3894]) | -
Glycerol-3-phosphate dehydrogenase (ubiquinone-8) | Glycerol 3-phosphate + Ubiquinone-8 => Dihydroxyacetone phosphate + Ubiquinol-8 | cytosol | - | glpD [b3426] or (glpA [b2241] and glpB [b2242] and glpC [b2243]) | -
Glucose dehydrogenase (ubiquinone-8 as acceptor) (periplasm) | Ubiquinone-8 [cytosol] + D-Glucose [periplasm] + H2O [periplasm] => Ubiquinol-8 [cytosol] + D-Gluconate [periplasm] + H+ [periplasm] | several | - | gcd [b0124] or yliI [b0837] | -
Hydrogenase (ubiquinone-8: 2 protons) (periplasm) | 2 H+ [cytosol] + Hydrogen [cytosol] + Ubiquinone-8 [cytosol] => Ubiquinol-8 [cytosol] + 2 H+ [periplasm] | several | - | (hyaA [b0972] and hyaB [b0973] and hyaC [b0974]) or (hybC [b2994] and hybB [b2995] and hybA [b2996] and hybO [b2997]) or (hycG [b2719] and hycF [b2720] and hycE [b2721] and hycD [b2722] and hycC [b2723] and hycB [b2724]) | -
L-Lactate dehydrogenase (ubiquinone) | L-Lactate + Ubiquinone-8 => Pyruvate + Ubiquinol-8 | cytosol | 1.1.2.3 | lldD [b3605] or (ykgE [b0306] and ykgF [b0307] and ykgG [b0308]) | -
D-lactate dehydrogenase | D-Lactate + Ubiquinone-8 => Pyruvate + Ubiquinol-8 | cytosol | - | dld [b2133] | -
NADH dehydrogenase (ubiquinone-8 & 3 protons) (periplasm) | 4 H+ [cytosol] + NADH [cytosol] + Ubiquinone-8 [cytosol] => NAD+ [cytosol] + Ubiquinol-8 [cytosol] + 3 H+ [periplasm] | several | 1.6.5.3 | nuoN [b2276] and nuoM [b2277] and nuoL [b2278] and nuoK [b2279] and nuoJ [b2280] and nuoI [b2281] and nuoH [b2282] and nuoG [b2283] and nuoF [b2284] and nuoE [b2285] and nuoC [b2286] and nuoB [b2287] and nuoA [b2288] | -
NADH dehydrogenase (ubiquinone-8 ) | H+ + NADH + Ubiquinone-8 => NAD+ + Ubiquinol-8 | cytosol | - | ndh [b1109] | -
NADPH Quinone Reductase (Ubiquinone-8) | H+ + NADPH + Ubiquinone-8 => NADP+ + Ubiquinol-8 | cytosol | - | mdaB [b3028] | -
NAD transhydrogenase | NAD+ + NADPH => NADH + NADP+ | cytosol | 1.6.1.1, 1.6.1.2, 1.6.1.3 | sthA [b3962] or (pntB [b1602] and pntA [b1603]) | -
Nitrate reductase (Ubiquinol-8) (periplasm) | 2 H+ [cytosol] + Nitrate [cytosol] + Ubiquinol-8 [cytosol] => H2O [cytosol] + Nitrite [cytosol] + Ubiquinone-8 [cytosol] + 2 H+ [periplasm] | several | - | (narG [b1224] and narH [b1225] and narJ [b1226] and narI [b1227]) or (narV [b1465] and narW [b1466] and narY [b1467] and narZ [b1468]) | -
Nitrite Reductase (NADH) | 5 H+ + 3 NADH + Nitrite => 2 H2O + 3 NAD+ + Ammonium | cytosol | 1.7.1.15, 1.7.1.4 | nirB [b3365] and nirD [b3366] | -
Polyphosphate kinase | ATP C10H12N5O13P3 + Diphosphate <=> ADP C10H12N5O10P2 + Inorganic triphosphate | cytosol | - | ppk [b2501] | -
Polyphosphate kinase | ATP C10H12N5O13P3 + Phosphate <=> ADP C10H12N5O10P2 + Diphosphate | cytosol | - | ppk [b2501] | -
Thioredoxin reductase (NADPH) | H+ + NADPH + Oxidized thioredoxin => NADP+ + Reduced thioredoxin | cytosol | 1.6.4.5, 1.8.1.9 | (trxB [b0888] and trxC [b2582]) or (trxB [b0888] and trxA [b3781]) | -
Cytochrome oxidase bd (menaquinol-8: 2 protons) (periplasm) | 2 H+ [cytosol] + Menaquinol 8 [cytosol] + 0.5 O2 [cytosol] => H2O [cytosol] + Menaquinone 8 [cytosol] + 2 H+ [periplasm] | several | - | appC [b0978] and appB [b0979] | -
Formate Dehydrogenase (menaquinone-8) (periplasm) | 2 H+ [cytosol] + Menaquinone 8 [cytosol] + Formate [periplasm] => Menaquinol 8 [cytosol] + CO2 [periplasm] + H+ [periplasm] | several | - | (fdnG [b1474] and fdnH [b1475] and fdnI [b1476]) or (fdoI [b3892] and fdoH [b3893] and fdoG [b3894]) | -
Dimethyl sulfoxide reductase (Menaquinol 8) | Dimethyl sulfoxide + Menaquinol 8 => Dimethyl sulfide + H2O + Menaquinone 8 | cytosol | - | (dmsA [b0894] and dmsB [b0895] and dmsC [b0896]) or (ynfE [b1587] and ynfF [b1588] and ynfG [b1589] and ynfH [b1590]) | -
Glycerol-3-phosphate dehydrogenase (menaquinone-8) | Glycerol 3-phosphate + Menaquinone 8 => Dihydroxyacetone phosphate + Menaquinol 8 | cytosol | - | glpA [b2241] and glpB [b2242] and glpC [b2243] | -
Nitrate reductase (Menaquinol-8) (periplasm) | 2 H+ [cytosol] + Menaquinol 8 [cytosol] + Nitrate [cytosol] => H2O [cytosol] + Menaquinone 8 [cytosol] + Nitrite [cytosol] + 2 H+ [periplasm] | several | - | (narG [b1224] and narH [b1225] and narJ [b1226] and narI [b1227]) or (narV [b1465] and narW [b1466] and narY [b1467] and narZ [b1468]) | -
Hydrogenase (menaquinone8: 2 protons) (periplasm) | 2 H+ [cytosol] + Hydrogen [cytosol] + Menaquinone 8 [cytosol] => Menaquinol 8 [cytosol] + 2 H+ [periplasm] | several | - | (hyaA [b0972] and hyaB [b0973] and hyaC [b0974]) or (hybC [b2994] and hybB [b2995] and hybA [b2996] and hybO [b2997]) | -
Trimethylamine N-oxide reductase (menaquinol 8) | H+ + Menaquinol 8 + Trimethylamine N-oxide => H2O + Menaquinone 8 + Trimethylamine | cytosol | - | (dmsA [b0894] and dmsB [b0895] and dmsC [b0896]) or (ynfE [b1587] and ynfF [b1588] and ynfG [b1589] and ynfH [b1590]) | -
L-Lactate dehydrogenase (menaquinone) | Menaquinone 8 + L-Lactate => Menaquinol 8 + Pyruvate | cytosol | 1.1.2.3 | lldD [b3605] or (ykgE [b0306] and ykgF [b0307] and ykgG [b0308]) | -
NADH dehydrogenase (menaquinone-8 & 0 protons) | H+ + Menaquinone 8 + NADH => Menaquinol 8 + NAD+ | cytosol | - | ndh [b1109] | -
NADPH Quinone Reductase (Menaquinone-8) | H+ + Menaquinone 8 + NADPH => Menaquinol 8 + NADP+ | cytosol | - | mdaB [b3028] | -
Dimethyl sulfoxide reductase (Demethylmenaquinol 8) | 2-Demethylmenaquinol 8 + Dimethyl sulfoxide => 2-Demethylmenaquinone 8 + Dimethyl sulfide + H2O | cytosol | - | dmsA [b0894] and dmsB [b0895] and dmsC [b0896] | -
Glycerol-3-phosphate dehydrogenase (demethylmenaquinone-8) | 2-Demethylmenaquinone 8 + Glycerol 3-phosphate => 2-Demethylmenaquinol 8 + Dihydroxyacetone phosphate | cytosol | 1.1.99.5 | glpA [b2241] and glpB [b2242] and glpC [b2243] | -
Trimethylamine N-oxide reductase (demethylmenaquinol 8) | 2-Demethylmenaquinol 8 + H+ + Trimethylamine N-oxide => 2-Demethylmenaquinone 8 + H2O + Trimethylamine | cytosol | - | dmsA [b0894] and dmsB [b0895] and dmsC [b0896] | -
Hydrogenase (Demethylmenaquinone-8: 2 protons) (periplasm) | 2-Demethylmenaquinone 8 [cytosol] + 2 H+ [cytosol] + Hydrogen [cytosol] => 2-Demethylmenaquinol 8 [cytosol] + 2 H+ [periplasm] | several | 1.18.99.1 | (hyaA [b0972] and hyaB [b0973] and hyaC [b0974]) or (hybC [b2994] and hybB [b2995] and hybA [b2996] and hybO [b2997]) | -
NADH dehydrogenase (demethylmenaquinone-8 & 0 protons) | 2-Demethylmenaquinone 8 + H+ + NADH => 2-Demethylmenaquinol 8 + NAD+ | cytosol | - | ndh [b1109] | -
NADPH Quinone Reductase (2-Demethylmenaquinone-8) | 2-Demethylmenaquinone 8 + H+ + NADPH => 2-Demethylmenaquinol 8 + NADP+ | cytosol | - | mdaB [b3028] | -

Genes: atpC, atpD, atpG, atpA, atpH, atpF, atpE, atpB, atpI, caiB, caiC, caiD, appC, appB, cydA, cydB, cyoD, cyoC, cyoB, cyoA, dmsA, dmsB, dmsC, ynfE, ynfF, ynfG, ynfH, fdnG, fdnH, fdnI, fdoI, fdoH, fdoG, glpD, glpA, glpB, glpC, gcd, yliI, hyaA, hyaB, hyaC, hybC, hybB, hybA, hybO, hycG, hycF, hycE, hycD, hycC, hycB, lldD, ykgE, ykgF, ykgG, dld, ndh, nuoN, nuoM, nuoL, nuoK, nuoJ, nuoI, nuoH, nuoG, nuoF, nuoE, nuoC, nuoB, nuoA, mdaB, sthA, pntB, pntA, narG, narH, narJ, narI, narV, narW, narY, narZ, nirB, nirD, ppk, trxB, trxC, trxA